A KEGG organism pathway
Organism: Listeria monocytogenes serotype 7 SLCC2482 (Prokaryotes > Bacteria > Bacilli > Listeria)
The steps and any description are KEGG's general ones. This genome's genes are matched to them by orthology.

[Reaction sequence 1 (genes listed for only part of it)]
(1) D-Fructose 6-phosphate <=> D-Mannose 6-phosphate. D-Mannose 6-phosphate <=> D-Fructose 6-phosphate (R00772, EC 5.3.1.8). Catalysed by mannose-6-phosphate isomerase: manA (LMOSLCC2482_2172).
(2) D-Mannose 6-phosphate <=> D-Mannose 1-phosphate (R01818, EC 5.4.2.8). Catalysed by phosphomannomutase: LMOSLCC2482_0906.
(3) D-Mannose 1-phosphate => GDP-mannose. Reaction R00885. No gene is listed for this step.

[Further reactions]
* D-Fructose => D-Fructose 6-phosphate. ATP + D-Fructose <=> ADP + D-Fructose 6-phosphate (R00760, EC 2.7.1.4). Catalysed by fructokinase: scrK (LMOSLCC2482_0856).
* D-Fructose 6-phosphate => D-Fructose 1,6-bisphosphate. ATP + D-Fructose 6-phosphate <=> ADP + D-Fructose 1,6-bisphosphate (R00756, EC 2.7.1.11). Catalysed by 6-phosphofructokinase 1: pfk (LMOSLCC2482_1628).
* D-Fructose 1,6-bisphosphate => D-Fructose 6-phosphate. D-Fructose 1,6-bisphosphate + H2O <=> D-Fructose 6-phosphate + Orthophosphate (R00762, EC 3.1.3.11). Catalysed by fructose-1,6-bisphosphatase III: fbp (LMOSLCC2482_0871).
* D-Fructose 1,6-bisphosphate <=> D-Glyceraldehyde 3-phosphate. D-Fructose 1,6-bisphosphate <=> Glycerone phosphate + D-Glyceraldehyde 3-phosphate (R01068, EC 4.1.2.13). Catalysed by fructose-bisphosphate aldolase, class II: LMOSLCC2482_0362, LMOSLCC2482_2196, LMOSLCC2482_2197.
* D-Glyceraldehyde 3-phosphate <=> Glycerone phosphate (R01015, EC 5.3.1.1). Catalysed by triosephosphate isomerase (TIM): tpiA-1 (LMOSLCC2482_0348), tpi (LMOSLCC2482_2460).
* D-Fructose 1-phosphate <=> Glycerone phosphate + D-Glyceraldehyde (R02568, EC 4.1.2.13). Catalysed by fructose-bisphosphate aldolase, class II: LMOSLCC2482_0362, LMOSLCC2482_2196, LMOSLCC2482_2197.
* D-Fructose 1-phosphate => D-Fructose 1,6-bisphosphate. ATP + D-Fructose 1-phosphate <=> ADP + D-Fructose 1,6-bisphosphate (R13203, EC 2.7.1.56). Catalysed by 1-phosphofructokinase: LMOSLCC2482_2156, fruB (LMOSLCC2482_2338).
* D-Fructose => D-Fructose 1-phosphate. Protein N(pi)-phospho-L-histidine + D-Fructose <=> Protein histidine + D-Fructose 1-phosphate (R03232, EC 2.7.1.202). Catalysed by fructose PTS system EIIA component: LMOSLCC2482_0430, LMOSLCC2482_0406, LMOSLCC2482_2200, LMOSLCC2482_0634, LMOSLCC2482_0360; fructose PTS system EIIB component: LMOSLCC2482_0431, LMOSLCC2482_2199, LMOSLCC2482_0407; fructose PTS system EIIBC or EIIC component: LMOSLCC2482_0408, LMOSLCC2482_0432, fruA (LMOSLCC2482_2337), LMOSLCC2482_2198, LMOSLCC2482_2755, LMOSLCC2482_0361.
* D-Mannose => D-Mannose 6-phosphate. Protein N(pi)-phospho-L-histidine + D-Mannose <=> Protein histidine + D-Mannose 6-phosphate (R02630, EC 2.7.1.191). Catalysed by mannose PTS system EIIA component: LMOSLCC2482_0021, LMOSLCC2482_0827, LMOSLCC2482_2053; mannose PTS system EIIAB component: manL (LMOSLCC2482_0104); mannose PTS system EIIC component: LMOSLCC2482_0023, manM (LMOSLCC2482_0105), LMOSLCC2482_0825; mannose PTS system EIID component: LMOSLCC2482_0024, manN (LMOSLCC2482_0106), LMOSLCC2482_0824.
* L-Rhamnose <=> L-Rhamnulose (R02437, EC 5.3.1.14). Catalysed by L-rhamnose isomerase: rhaA (LMOSLCC2482_2865).
* L-Rhamnulose => L-Rhamnulose 1-phosphate. ATP + L-Rhamnulose <=> ADP + L-Rhamnulose 1-phosphate (R03014, EC 2.7.1.5). Catalysed by rhamnulokinase: rhaB (LMOSLCC2482_2866).
* L-Rhamnulose 1-phosphate => (S)-Lactaldehyde + Glycerone phosphate. L-Rhamnulose 1-phosphate <=> Glycerone phosphate + (S)-Lactaldehyde (R02263, EC 4.1.2.19). Catalysed by rhamnulose-1-phosphate aldolase: rhaD (LMOSLCC2482_2864).
* D-Sorbitol <=> D-Fructose. D-Sorbitol + NAD+ <=> D-Fructose + NADH + H+ (R00875, EC 1.1.1.14). Catalysed by L-iditol 2-dehydrogenase: LMOSLCC2482_0502, LMOSLCC2482_2683, LMOSLCC2482_2682.
* D-Sorbitol => Sorbitol 6-phosphate. Protein N(pi)-phospho-L-histidine + D-Sorbitol <=> Protein histidine + Sorbitol 6-phosphate (R05820, EC 2.7.1.198). Catalysed by glucitol/sorbitol PTS system EIIA component: LMOSLCC2482_0544; glucitol/sorbitol PTS system EIIB component: LMOSLCC2482_0545; glucitol/sorbitol PTS system EIIC component: LMOSLCC2482_0546.
* L-Fuculose 1-phosphate => (S)-Lactaldehyde + Glycerone phosphate. L-Fuculose 1-phosphate <=> Glycerone phosphate + (S)-Lactaldehyde (R02262, EC 4.1.2.17). Catalysed by L-fuculose-phosphate aldolase: LMOSLCC2482_2155.
* D-Allose 6-phosphate <=> D-Allulose 6-phosphate (R09030, EC 5.3.1.6). Catalysed by ribose 5-phosphate isomerase B: rpiB-1 (LMOSLCC2482_0347), rpiB-2 (LMOSLCC2482_0494), rpiB-3 (LMOSLCC2482_2681), rpiB-4 (LMOSLCC2482_2693).
* Mannitol => D-Mannitol 1-phosphate. Protein N(pi)-phospho-L-histidine + Mannitol <=> Protein histidine + D-Mannitol 1-phosphate (R02704, EC 2.7.1.197). Catalysed by mannitol PTS system EIIA component: LMOSLCC2482_2816; mannitol PTS system EIICBA or EIICB component: mtlA (LMOSLCC2482_2818).

The pathway described above: Fructose and mannose metabolism - Listeria monocytogenes serotype 7 SLCC2482
KEGG pathway lmz00051
Class: Metabolism > Carbohydrate metabolism
